Andres (Talon-Jost/SynCom): ammonia oxidation II (anaerobic)
Organism: an organism or community that the file does not name
4 reactions and 1 gene.

1. nitric-oxide:ferricytochrome-c oxidoreductase, EC 1.7.2.1, 1.9.3.2
   2 H+ [cytosol] + Cytochrome c2+ [cytosol] + Nitrite [extracellular space] → Cytochrome c3+ [cytosol] + H2O [extracellular space] + NO [extracellular space]
   Genes: gnl_DSMZ_unitig_0_quiver_consensus_3064701_3063157

2. nitric-oxide:ferricytochrome-c2 oxidoreductase, EC 1.7.2.1, 1.9.3.2
   2 H+ + Nitrite + Ferrocytochrome c2 → H2O + NO + Ferricytochrome c2  (cytosol)
   Genes: gnl_DSMZ_unitig_0_quiver_consensus_3064701_3063157

3. nitric-oxide:oxidized azurin oxidoreductase, EC 1.7.2.1, 1.9.3.2
   2 H+ + Nitrite + Reduced azurin → H2O + NO + Oxidized azurin  (cytosol)
   Genes: gnl_DSMZ_unitig_0_quiver_consensus_3064701_3063157

4. Nitrite reductase (NO forming), EC 1.7.2.1, 1.9.3.2
   2 H+ + Nitrite + Cytochrome c2+ → H2O + Cytochrome c3+ + NO  (cytosol)
   Genes: gnl_DSMZ_unitig_0_quiver_consensus_3064701_3063157